# Folate biosynthesis - Francisella philomiragia subsp. philomiragia ATCC 25015 O#319L
KEGG pathway fpt00790
Organism: Francisella philomiragia subsp. philomiragia ATCC 25015 O#319L (Prokaryotes > Bacteria > other Gammaproteobacteria > Francisella)
Derived from the reference map by orthology, which does not show that the pathway is active here.
Class: Metabolism > Metabolism of cofactors and vitamins

[Tetrahydrofolate biosynthesis, GTP => THF (module M00126, partly present)]
1) GTP => Formamidopyrimidine nucleoside triphosphate. GTP + H2O <=> Formamidopyrimidine nucleoside triphosphate (R00428, EC 3.5.4.16). Catalysed by GTP cyclohydrolase IA: BZ13_204.
2) Formamidopyrimidine nucleoside triphosphate => 2,5-Diaminopyrimidine nucleoside triphosphate. Formamidopyrimidine nucleoside triphosphate + H2O <=> 2,5-Diaminopyrimidine nucleoside triphosphate + Formate (R05046, EC 3.5.4.16). Catalysed by GTP cyclohydrolase IA: BZ13_204.
3) 2,5-Diaminopyrimidine nucleoside triphosphate <=> 2,5-Diamino-6-(5'-triphosphoryl-3',4'-trihydroxy-2'-oxopentyl)-amino-4-oxopyrimidine (R05048, EC 3.5.4.16). Catalysed by GTP cyclohydrolase IA: BZ13_204.
4) 2,5-Diamino-6-(5'-triphosphoryl-3',4'-trihydroxy-2'-oxopentyl)-amino-4-oxopyrimidine => 7,8-Dihydroneopterin 3'-triphosphate. 7,8-Dihydroneopterin 3'-triphosphate + H2O <=> 2,5-Diamino-6-(5'-triphosphoryl-3',4'-trihydroxy-2'-oxopentyl)-amino-4-oxopyrimidine (R04639, EC 3.5.4.16). Catalysed by GTP cyclohydrolase IA: BZ13_204.
5) 7,8-Dihydroneopterin 3'-triphosphate => Dihydroneopterin phosphate. Reaction R04638. No gene is listed for this step.
6) Dihydroneopterin phosphate => 7,8-Dihydroneopterin. Reaction R04621. No gene is listed for this step.
7) 7,8-Dihydroneopterin => 6-(Hydroxymethyl)-7,8-dihydropterin. 7,8-Dihydroneopterin <=> Glycolaldehyde + 6-(Hydroxymethyl)-7,8-dihydropterin (R03504, EC 4.1.2.25). Catalysed by 7,8-dihydroneopterin aldolase/epimerase/oxygenase: BZ13_194.
8) 6-(Hydroxymethyl)-7,8-dihydropterin => 6-Hydroxymethyl-7,8-dihydropterin diphosphate. ATP + 6-(Hydroxymethyl)-7,8-dihydropterin <=> AMP + 6-Hydroxymethyl-7,8-dihydropterin diphosphate (R03503, EC 2.7.6.3). Catalysed by 2-amino-4-hydroxy-6-hydroxymethyldihydropteridine diphosphokinase / dihydropteroate synthase: folK (BZ13_193).
9) From the product of step 7: 6-(Hydroxymethyl)-7,8-dihydropterin => Dihydropteroate. 6-(Hydroxymethyl)-7,8-dihydropterin + 4-Aminobenzoate <=> Dihydropteroate + H2O (R03066, EC 2.5.1.15). Catalysed by 2-amino-4-hydroxy-6-hydroxymethyldihydropteridine diphosphokinase / dihydropteroate synthase: folK.
10) From the product of step 8: 6-Hydroxymethyl-7,8-dihydropterin diphosphate => Dihydropteroate. 6-Hydroxymethyl-7,8-dihydropterin diphosphate + 4-Aminobenzoate <=> Diphosphate + Dihydropteroate (R03067, EC 2.5.1.15). Catalysed by 2-amino-4-hydroxy-6-hydroxymethyldihydropteridine diphosphokinase / dihydropteroate synthase: folK.
11) Dihydropteroate => Dihydrofolate. ATP + Dihydropteroate + L-Glutamate <=> ADP + Orthophosphate + Dihydrofolate (R02237, EC 6.3.2.12, 6.3.2.17). Catalysed by dihydrofolate synthase / folylpolyglutamate synthase: folC (BZ13_1481).
12) Dihydrofolate <=> Tetrahydrofolate. Tetrahydrofolate + NAD+ <=> Dihydrofolate + NADH + H+ (R00936, EC 1.5.1.3). Catalysed by dihydrofolate reductase: dfrA (BZ13_1425). Alternatively: Tetrahydrofolate + NADP+ <=> Dihydrofolate + NADPH + H+ (R00939, EC 1.5.1.3). Catalysed by dihydrofolate reductase: dfrA.

[Further reactions]
* GTP => 2,5-Diamino-6-(5-phospho-D-ribosylamino)pyrimidin-4(3H)-one. GTP + 4 H2O <=> Formate + 2,5-Diamino-6-(5-phospho-D-ribosylamino)pyrimidin-4(3H)-one + 2 Orthophosphate (R00425, EC 3.5.4.25). Catalysed by 3,4-dihydroxy 2-butanone 4-phosphate synthase / GTP cyclohydrolase II: ribB (BZ13_1311).
* 7,8-Dihydroneopterin => 7,8-Dihydroxanthopterin. 7,8-Dihydroneopterin + Oxygen <=> 7,8-Dihydroxanthopterin + Formate + Glycolaldehyde (R11037, EC 1.13.11.81). Catalysed by 7,8-dihydroneopterin aldolase/epimerase/oxygenase: BZ13_194.
* 7,8-Dihydroneopterin <=> 7,8-Dihydromonapterin (R11073, EC 5.1.99.8). Catalysed by 7,8-dihydroneopterin aldolase/epimerase/oxygenase: BZ13_194.
* Dihydrofolate <=> Folate. Dihydrofolate + NAD+ <=> Folate + NADH + H+ (R02235, EC 1.5.1.3). Catalysed by dihydrofolate reductase: dfrA.
* Folate => Tetrahydrofolate. Tetrahydrofolate + 2 NAD+ <=> Folate + 2 NADH + 2 H+ (R00937, EC 1.5.1.3). Catalysed by dihydrofolate reductase: dfrA.
* Tetrahydrofolate <=> THF-L-glutamate. ATP + Tetrahydrofolate + L-Glutamate <=> ADP + Orthophosphate + THF-L-glutamate (R00942, EC 6.3.2.17). Catalysed by dihydrofolate synthase / folylpolyglutamate synthase: folC.
* Folate => Tetrahydrofolate. Tetrahydrofolate + 2 NADP+ <=> Folate + 2 NADPH + 2 H+ (R00940, EC 1.5.1.3). Catalysed by dihydrofolate reductase: dfrA.
* Dihydrofolate <=> Folate. Dihydrofolate + NADP+ <=> Folate + NADPH + H+ (R02236, EC 1.5.1.3). Catalysed by dihydrofolate reductase: dfrA.
* 7,8-Dihydrobiopterin => Tetrahydrobiopterin. Tetrahydrobiopterin + NADP+ <=> 7,8-Dihydrobiopterin + NADPH + H+ (R11765, EC 1.5.1.3). Catalysed by dihydrofolate reductase: dfrA.
* Chorismate => 4-Amino-4-deoxychorismate. Chorismate + L-Glutamine <=> 4-Amino-4-deoxychorismate + L-Glutamate (R01716, EC 2.6.1.85). Catalysed by para-aminobenzoate synthetase / 4-amino-4-deoxychorismate lyase: pabB (BZ13_196).
* 4-Amino-4-deoxychorismate => 4-Aminobenzoate. 4-Amino-4-deoxychorismate <=> 4-Aminobenzoate + Pyruvate (R05553, EC 4.1.3.38). Catalysed by para-aminobenzoate synthetase / 4-amino-4-deoxychorismate lyase: pabB.
* THF-polyglutamate <=> THF-polyglutamate. ATP + THF-polyglutamate(n) + L-Glutamate <=> ADP + Orthophosphate + THF-polyglutamate(n+1) (R04241, EC 6.3.2.17). Catalysed by dihydrofolate synthase / folylpolyglutamate synthase: folC.
